Alanine and aspartate metabolism in Enterococcus faecalis 182970
Subsystem of AGORA2 Enterococcus faecalis 182970, a genome-scale metabolic model of Enterococcus faecalis 182970, version 2.01. It holds 6 reactions and 7 genes.

- L-alanine + glyoxylate → Glycine + Pyruvate in the cytosol. Alanine glyoxylate aminotransferase (irreversible) (EC 2.6.1.44), encoded by Q9I_RS15560 and Q9I_RS15560. MetaNetX MNXR574.
- L-alanine ⇌ D-alanine in the cytosol. Alanine Racemase (EC 5.1.1.1), encoded by 1151194.3.1781.peg. Rhea 20252; KEGG R00401; MetaNetX MNXR95693.
- 2 D-alanine + ATP → ADP + D-Alanyl-D-alanine + H+ + phosphate in the cytosol. D-alanine--D-alanine ligase (EC 6.3.2.4), no gene assigned. MetaNetX MNXR614.
- N(omega)-(L-Arginino)succinate ⇌ L-arginine + Fumarate in the cytosol. Argininosuccinate Lyase (EC 4.3.2.1), encoded by 1151194.3.1109_25.peg. Rhea 24023; KEGG R01086; MetaNetX MNXR95948.
- L-asparagine + H2O → L-aspartate + Ammonium in the cytosol. L-Asparagine Amidohydrolase / Cyanoamino Acid Metabolism / Nitrogen Metabolism Ec:3.5.1.1 Ec:3.5.1.38, encoded by 1151194.3.672_15.peg. MetaNetX MNXR81754.
- 2-Oxoglutarate + L-aspartate ⇌ L-glutamate + Oxaloacetate in the cytosol. Aspartate Transaminase (EC 2.6.1.1), encoded by 1151194.3.1119.peg or 1151194.3.1740.peg or 1151194.3.2661.peg. Rhea 21827; KEGG R00355; MetaNetX MNXR96079.

Genes: Q9I_RS15560, 1151194.3.1781.peg, 1151194.3.1109_25.peg, 1151194.3.1119.peg, 1151194.3.1740.peg, 1151194.3.2661.peg, 1151194.3.672_15.peg